Styrene degradation - Acidovorax sp. RAC01
KEGG pathway acra00643
Organism: Acidovorax sp. RAC01 (Prokaryotes > Bacteria > Betaproteobacteria > Acidovorax)
Projected from a reference pathway through KEGG orthologs, so not all of it need apply to this organism.
Class: Metabolism > Xenobiotics biodegradation and metabolism

[Reactions]
* 4-Maleylacetoacetate <=> 4-Fumarylacetoacetate (R03181, EC 5.2.1.2). Catalysed by maleylacetoacetate isomerase: maiA (BSY15_3413).
* 4-Fumarylacetoacetate => Fumarate + Acetoacetate. Acetoacetate + Fumarate <=> 4-Fumarylacetoacetate + H2O (R01364, EC 3.7.1.2). Catalysed by fumarylacetoacetate (FAA) hydrolase: BSY15_1865.
